Ascorbate and aldarate metabolism in Staphylococcus epidermidis
Subsystem of 1282.4634 (emmamglass/PATHGENN), a genome-scale metabolic model of Staphylococcus epidermidis. It holds 3 reactions and 7 genes.
The model file names no subsystems; reactions are grouped by the subsystem or pathway that their identifiers have in BiGG, VMH, KEGG or MetaCyc, so a group may be only a fragment of its pathway.
Identifiers like ocn:CUC15_17000 are KEGG genes, often of other species, which seem to stand in for this genome's matching genes.

reaction | equation | compartment | EC | gene rule | PMID
rxn07486_c: rxn07486 | L-Ascorbate + Protein N-pros-phosphohistidine <-> L-Ascorbate 6-phosphate + Protein histidine | cytosol | 2.7.1.69 | ocn:CUC15_17000 or anm:GFC28_739 | -
rxn02122_c: D-Glucuronolactone:NAD+ oxidoreductase | Glucurone + 2 H2O + NAD <-> D-Glucarate + NADH + 3 H+ | cytosol | 1.2.1.3 | sld:T261_0279 or ser:SERP2084 or ser:SERP1729 or seps:DP17_549 | -
rxn32924_c: L-Gulono-1,4-lactone lactonohydrolase | L-Gulonolactone + H2O <-> Gulonate + H+ | cytosol | 3.1.1.17, 3.1.1.25 | lyg:C1N55_02070 | -